A KEGG organism pathway
Organism: Paenibacillus bovis (Prokaryotes > Bacteria > Bacilli > Paenibacillus)
The steps and any description are KEGG's general ones. This genome's genes are matched to them by orthology.

Reaction sequence 1:
Step 1: Nitrate => Nitrite. Nitrite + Acceptor + H2O <=> Nitrate + Reduced acceptor (R00798, EC 1.7.99.-). Catalysed by nitrate reductase / nitrite oxidoreductase, alpha subunit: AR543_14665; nitrate reductase / nitrite oxidoreductase, beta subunit: AR543_14660; assimilatory nitrate reductase catalytic subunit: AR543_07855; nitrate reductase gamma subunit: AR543_14650.
Step 2: Nitrite => Ammonia. Ammonia + 3 NAD+ + 2 H2O <=> Nitrite + 3 NADH + 3 H+ (R00787, EC 1.7.1.4). Catalysed by nitrite reductase [NAD(P)H] small subunit: AR543_00560, AR543_06940, AR543_13955; nitrite reductase [NAD(P)H] large subunit: AR543_00555, AR543_06935, AR543_07860, AR543_13950. Alternatively: Ammonia + 3 NADP+ + 2 H2O <=> Nitrite + 3 NADPH + 3 H+ (R00789, EC 1.7.1.4). Catalysed by nitrite reductase [NAD(P)H] small subunit: AR543_00560, AR543_06940, AR543_13955; nitrite reductase [NAD(P)H] large subunit: AR543_00555, AR543_06935, AR543_07860, AR543_13950.

Further reactions:
  Nitrate => Nitrite. Nitrate + Hydroquinone <=> Nitrite + Quinone + H2O (R09497, EC 1.7.5.1). Catalysed by nitrate reductase / nitrite oxidoreductase, alpha subunit: AR543_14665; nitrate reductase / nitrite oxidoreductase, beta subunit: AR543_14660; nitrate reductase gamma subunit: AR543_14650.

The pathway described above: Nitrogen cycle - Paenibacillus bovis
KEGG pathway pbv01310
Class: Pathway map

Modules complete in this genome:
  Assimilatory nitrate reduction, nitrate => ammonia (M00531)
